A KEGG organism pathway
Organism: Pseudomonas frederiksbergensis (Prokaryotes > Bacteria > other Gammaproteobacteria > Pseudomonas) (part 3 of 11)
Genes are placed on KEGG's reference pathway by orthology. The organism may not use every step.

Reaction sequence 15:
6. 3-Methylcrotonyl-CoA <=> 3-Methylglutaconyl-CoA. ATP + 3-Methylcrotonyl-CoA + HCO3- <=> ADP + Orthophosphate + 3-Methylglutaconyl-CoA (R04138, EC 6.4.1.4). Catalysed by 3-methylcrotonyl-CoA carboxylase alpha subunit: PFAS1_01920; 3-methylcrotonyl-CoA carboxylase beta subunit: PFAS1_01910.
7. 3-Methylglutaconyl-CoA <=> (S)-3-Hydroxy-3-methylglutaryl-CoA. (S)-3-Hydroxy-3-methylglutaryl-CoA <=> 3-Methylglutaconyl-CoA + H2O (R02085, EC 4.2.1.18). Catalysed by methylglutaconyl-CoA hydratase: PFAS1_01915.
8. (S)-3-Hydroxy-3-methylglutaryl-CoA <=> Acetoacetate. (S)-3-Hydroxy-3-methylglutaryl-CoA <=> Acetyl-CoA + Acetoacetate (R01360, EC 4.1.3.4). Catalysed by hydroxymethylglutaryl-CoA lyase: PFAS1_01895, PFAS1_18215.

Reaction sequence 16:
1. Chorismate <=> 4-Hydroxybenzoate. 4-Hydroxybenzoate + Pyruvate <=> Chorismate (R01302, EC 4.1.3.40). Catalysed by chorismate lyase: PFAS1_11615.
2. 4-Hydroxybenzoate + all-trans-Polyprenyl diphosphate <=> 4-Hydroxy-3-polyprenylbenzoate. all-trans-Polyprenyl diphosphate + 4-Hydroxybenzoate <=> 4-Hydroxy-3-polyprenylbenzoate + Diphosphate (R05000, EC 2.5.1.39). Catalysed by 4-hydroxybenzoate polyprenyltransferase: PFAS1_11610.
3. 4-Hydroxy-3-polyprenylbenzoate <=> 2-Polyprenylphenol. 2-Polyprenylphenol + CO2 <=> 4-Hydroxy-3-polyprenylbenzoate (R04985, EC 4.1.1.98). Catalysed by 4-hydroxy-3-polyprenylbenzoate decarboxylase: PFAS1_12405; flavin prenyltransferase: PFAS1_14810.
4. 2-Polyprenylphenol <=> 2-Polyprenyl-6-hydroxyphenol. 2-Polyprenylphenol + NADPH + H+ + Oxygen <=> 2-Polyprenyl-6-hydroxyphenol + NADP+ + H2O (R08768, EC 1.14.13.240). Catalysed by 2-polyprenylphenol 6-hydroxylase: PFAS1_12490.
5. 2-Polyprenyl-6-hydroxyphenol <=> 2-Polyprenyl-6-methoxyphenol. 2-Polyprenyl-6-hydroxyphenol + S-Adenosyl-L-methionine <=> 2-Polyprenyl-6-methoxyphenol + S-Adenosyl-L-homocysteine (R08769, EC 2.1.1.222). Catalysed by 2-polyprenyl-6-hydroxyphenyl methylase / 3-demethylubiquinone-9 3-methyltransferase: PFAS1_19860.
6. 2-Polyprenyl-6-methoxyphenol <=> 2-Methoxy-6-all-trans-polyprenyl-1,4-benzoquinol. 2-Polyprenyl-6-methoxyphenol + Oxygen <=> 2-Methoxy-6-all-trans-polyprenyl-1,4-benzoquinol + H2O (R12658, EC 1.14.13.-). Catalysed by 2-octaprenyl-6-methoxyphenol hydroxylase: PFAS1_12485.
7. 2-Methoxy-6-all-trans-polyprenyl-1,4-benzoquinol <=> 5-Methoxy-2-methyl-3-(all-trans-polyprenyl)benzene-1,4-diol. S-Adenosyl-L-methionine + 2-Methoxy-6-all-trans-polyprenyl-1,4-benzoquinol <=> S-Adenosyl-L-homocysteine + 5-Methoxy-2-methyl-3-(all-trans-polyprenyl)benzene-1,4-diol (R09737, EC 2.1.1.201). Catalysed by demethylmenaquinone methyltransferase / 2-methoxy-6-polyprenyl-1,4-benzoquinol methylase: PFAS1_09225.
8. 5-Methoxy-2-methyl-3-(all-trans-polyprenyl)benzene-1,4-diol <=> 3-Demethylubiquinol. 5-Methoxy-2-methyl-3-(all-trans-polyprenyl)benzene-1,4-diol + Reduced acceptor + Oxygen <=> 3-Demethylubiquinol + Acceptor + H2O (R12067, EC 1.14.99.60). Catalysed by 3-demethoxyubiquinol 3-hydroxylase: PFAS1_00645, PFAS1_14100.
9. 3-Demethylubiquinol <=> Ubiquinol. S-Adenosyl-L-methionine + 3-Demethylubiquinol <=> S-Adenosyl-L-homocysteine + Ubiquinol (R12657, EC 2.1.1.64). Catalysed by 2-polyprenyl-6-hydroxyphenyl methylase / 3-demethylubiquinone-9 3-methyltransferase: PFAS1_19860.

Reaction sequence 17 (genes listed for only part of it):
1. L-Lysine <=> 5-Aminopentanamide. L-Lysine + Oxygen <=> 5-Aminopentanamide + CO2 + H2O (R00449, EC 1.13.12.2). Catalysed by lysine 2-monooxygenase: PFAS1_13880.
2. 5-Aminopentanamide <=> 5-Aminopentanoate. 5-Aminopentanamide + H2O <=> 5-Aminopentanoate + Ammonia (R02273, EC 3.5.1.30). Catalysed by 5-aminopentanamidase: PFAS1_13875.
3. 5-Aminopentanoate <=> 5-Oxopentanoate. 5-Aminopentanoate + 2-Oxoglutarate <=> 5-Oxopentanoate + L-Glutamate (R02274, EC 2.6.1.48). Catalysed by 5-aminovalerate/4-aminobutyrate aminotransferase: PFAS1_10155.
4. 5-Oxopentanoate <=> Glutarate. 5-Oxopentanoate + NAD+ + H2O <=> Glutarate + NADH + H+ (R02401, EC 1.2.1.20). Catalysed by succinate-semialdehyde dehydrogenase / glutarate-semialdehyde dehydrogenase: PFAS1_10160, gabD (PFAS1_24470).
5. Glutarate + 2-Oxoglutarate <=> (S)-2-Hydroxyglutarate + Succinate. Reaction R12216. No gene is listed for this step.
6. (S)-2-Hydroxyglutarate <=> 2-Oxoglutarate. Reaction R12217. No gene is listed for this step.
7. From the product of step 4: Glutarate <=> Glutaryl-CoA. Glutarate + Succinyl-CoA <=> Glutaryl-CoA + Succinate (R13035, EC 2.8.3.-). Catalysed by glutaryl-CoA transferase: PFAS1_10415.
8. Glutaryl-CoA <=> Crotonoyl-CoA. Glutaryl-CoA + Electron-transferring flavoprotein <=> Crotonoyl-CoA + Reduced electron-transferring flavoprotein + CO2 (R02488, EC 1.3.8.6). Catalysed by glutaryl-CoA dehydrogenase: PFAS1_10420.
9. Crotonoyl-CoA <=> (S)-3-Hydroxybutanoyl-CoA. Reaction R03026 (PFAS1_25805, PFAS1_20255, PFAS1_20940), as in step 26 of reaction sequence 2.
10. (S)-3-Hydroxybutanoyl-CoA <=> Acetoacetyl-CoA. Reaction R01975 (PFAS1_20255, PFAS1_20940), as in step 27 of reaction sequence 2.
11. Acetoacetyl-CoA <=> Acetyl-CoA. Reaction R00238 (PFAS1_00065, PFAS1_07855, PFAS1_20250, PFAS1_22485, PFAS1_25795, PFAS1_26250, PFAS1_03295, fadA), as in step 28 of reaction sequence 2.

Reaction sequence 18:
1. Oxaloacetate + Propanoyl-CoA <=> 2-Methylcitrate. 2-Methylcitrate + CoA <=> Propanoyl-CoA + Oxaloacetate + H2O (R00931, EC 2.3.3.5). Catalysed by 2-methylcitrate synthase: PFAS1_20530.
2. 2-Methylcitrate <=> 2-Methyl-trans-aconitate. 2-Methylcitrate <=> 2-Methyl-trans-aconitate + H2O (R11263, EC 4.2.1.117). Catalysed by 2-methylcitrate dehydratase (2-methyl-trans-aconitate forming): PFAS1_20535.
3. 2-Methyl-trans-aconitate <=> (Z)-But-2-ene-1,2,3-tricarboxylate (R11264, EC 5.3.3.-). Catalysed by 2-methylaconitate isomerase: PFAS1_20540.
  Alternative to steps 2-3: 2-Methylcitrate <=> (Z)-But-2-ene-1,2,3-tricarboxylate. 2-Methylcitrate <=> (Z)-But-2-ene-1,2,3-tricarboxylate + H2O (R04424, EC 4.2.1.79). Catalysed by 2-methylcitrate dehydratase: PFAS1_20545.
4. (Z)-But-2-ene-1,2,3-tricarboxylate <=> (2S,3R)-3-Hydroxybutane-1,2,3-tricarboxylate. (2S,3R)-3-Hydroxybutane-1,2,3-tricarboxylate <=> (Z)-But-2-ene-1,2,3-tricarboxylate + H2O (R04425, EC 4.2.1.99). Catalysed by aconitate hydratase 2 / 2-methylisocitrate dehydratase: PFAS1_27205; aconitate hydratase A / 2-methylisocitrate dehydratase: PFAS1_20880.
5. (2S,3R)-3-Hydroxybutane-1,2,3-tricarboxylate <=> Succinate. (2S,3R)-3-Hydroxybutane-1,2,3-tricarboxylate <=> Pyruvate + Succinate (R00409, EC 4.1.3.30). Catalysed by isocitrate/methylisocitrate lyase: PFAS1_01210; methylisocitrate lyase: PFAS1_20525.
6. Succinate <=> Fumarate. Reaction R02164 (PFAS1_19570, PFAS1_19575, PFAS1_19560, PFAS1_19565), as in step 8 of reaction sequence 4.
7. Fumarate <=> (S)-Malate. Reaction R01082 (PFAS1_05210, PFAS1_03280, aspA), as in step 9 of reaction sequence 4.
8. (S)-Malate <=> Oxaloacetate. Reaction R00361 (PFAS1_16350, PFAS1_27615), as in step 10 of reaction sequence 4.

Reaction sequence 19:
1. ADP <=> dADP. dADP + Thioredoxin disulfide + H2O <=> Thioredoxin + ADP (R02017, EC 1.17.4.1). Catalysed by ribonucleoside-diphosphate reductase alpha chain: PFAS1_04115; ribonucleoside-diphosphate reductase beta chain: PFAS1_04380.
2. dADP <=> dATP. ATP + dADP <=> ADP + dATP (R01137, EC 2.7.4.6). Catalysed by nucleoside-diphosphate kinase: PFAS1_06045.
3. New starting compound: GDP <=> dGDP. dGDP + Thioredoxin disulfide + H2O <=> GDP + Thioredoxin (R02019, EC 1.17.4.1). Catalysed by ribonucleoside-diphosphate reductase alpha chain: PFAS1_04115; ribonucleoside-diphosphate reductase beta chain: PFAS1_04380.
4. dGDP <=> dGTP. ATP + dGDP <=> ADP + dGTP (R01857, EC 2.7.4.6). Catalysed by nucleoside-diphosphate kinase: PFAS1_06045.
5. New starting compound: CDP <=> dCDP. dCDP + Thioredoxin disulfide + H2O <=> Thioredoxin + CDP (R02024, EC 1.17.4.1). Catalysed by ribonucleoside-diphosphate reductase alpha chain: PFAS1_04115; ribonucleoside-diphosphate reductase beta chain: PFAS1_04380.
6. dCDP <=> dCTP. ATP + dCDP <=> ADP + dCTP (R02326, EC 2.7.4.6). Catalysed by nucleoside-diphosphate kinase: PFAS1_06045.
7. New starting compound: UDP <=> dUDP. dUDP + Thioredoxin disulfide + H2O <=> Thioredoxin + UDP (R02018, EC 1.17.4.1). Catalysed by ribonucleoside-diphosphate reductase alpha chain: PFAS1_04115; ribonucleoside-diphosphate reductase beta chain: PFAS1_04380.
8. dUDP <=> dUTP. ATP + dUDP <=> ADP + dUTP (R02331, EC 2.7.4.6). Catalysed by nucleoside-diphosphate kinase: PFAS1_06045.

Reaction sequence 20:
1. Oxaloacetate <=> Phosphoenolpyruvate. ATP + Oxaloacetate <=> ADP + Phosphoenolpyruvate + CO2 (R00341, EC 4.1.1.49). Catalysed by phosphoenolpyruvate carboxykinase (ATP): PFAS1_09885.
2. Phosphoenolpyruvate <=> 2-Phospho-D-glycerate. 2-Phospho-D-glycerate <=> Phosphoenolpyruvate + H2O (R00658, EC 4.2.1.11). Catalysed by enolase 1/2/3: PFAS1_17470.
3. 2-Phospho-D-glycerate <=> 3-Phospho-D-glycerate (R01518, EC 5.4.2.12). Catalysed by 2,3-bisphosphoglycerate-independent phosphoglycerate mutase: PFAS1_09490.
4. 3-Phospho-D-glycerate <=> 3-Phospho-D-glyceroyl phosphate. ATP + 3-Phospho-D-glycerate <=> ADP + 3-Phospho-D-glyceroyl phosphate (R01512, EC 2.7.2.3). Catalysed by phosphoglycerate kinase: PFAS1_13365.
5. 3-Phospho-D-glyceroyl phosphate <=> D-Glyceraldehyde 3-phosphate. D-Glyceraldehyde 3-phosphate + Orthophosphate + NAD+ <=> 3-Phospho-D-glyceroyl phosphate + NADH + H+ (R01061, EC 1.2.1.12). Catalysed by glyceraldehyde 3-phosphate dehydrogenase (phosphorylating): PFAS1_04825, PFAS1_21015.
6. D-Glyceraldehyde 3-phosphate <=> Glycerone phosphate (R01015, EC 5.3.1.1). Catalysed by triosephosphate isomerase (TIM): PFAS1_07325.
7. Glycerone phosphate + D-Glyceraldehyde 3-phosphate <=> D-Fructose 1,6-bisphosphate. D-Fructose 1,6-bisphosphate <=> Glycerone phosphate + D-Glyceraldehyde 3-phosphate (R01068, EC 4.1.2.13). Catalysed by fructose-bisphosphate aldolase, class II: PFAS1_13380.
8. D-Fructose 1,6-bisphosphate <=> D-Fructose 6-phosphate. D-Fructose 1,6-bisphosphate + H2O <=> D-Fructose 6-phosphate + Orthophosphate (R00762, EC 3.1.3.11). Catalysed by fructose-1,6-bisphosphatase I: PFAS1_09395.

Reaction sequence 21:
1. Benzoate <=> (1R,6S)-1,6-Dihydroxycyclohexa-2,4-diene-1-carboxylate. Benzoate + NADH + H+ + Oxygen <=> (1R,6S)-1,6-Dihydroxycyclohexa-2,4-diene-1-carboxylate + NAD+ (R05621, EC 1.14.12.10). Catalysed by benzoate/toluate 1,2-dioxygenase subunit alpha: PFAS1_22845; benzoate/toluate 1,2-dioxygenase subunit beta: PFAS1_22850; benzoate/toluate 1,2-dioxygenase reductase component: PFAS1_22855.
2. (1R,6S)-1,6-Dihydroxycyclohexa-2,4-diene-1-carboxylate <=> Catechol. (1R,6S)-1,6-Dihydroxycyclohexa-2,4-diene-1-carboxylate + NAD+ <=> Catechol + NADH + CO2 + H+ (R00813, EC 1.3.1.25). Catalysed by dihydroxycyclohexadiene carboxylate dehydrogenase: benD (PFAS1_22860).
3. New starting compound: Toluate <=> cis-1,2-Dihydroxy-4-methylcyclohexa-3,5-diene-1-carboxylate. Toluate + Oxygen + NADH + H+ <=> cis-1,2-Dihydroxy-4-methylcyclohexa-3,5-diene-1-carboxylate + NAD+ (R05290, EC 1.14.12.-). Catalysed by benzoate/toluate 1,2-dioxygenase subunit alpha: PFAS1_22845; benzoate/toluate 1,2-dioxygenase subunit beta: PFAS1_22850; benzoate/toluate 1,2-dioxygenase reductase component: PFAS1_22855.
4. cis-1,2-Dihydroxy-4-methylcyclohexa-3,5-diene-1-carboxylate <=> 4-Methylcatechol. cis-1,2-Dihydroxy-4-methylcyclohexa-3,5-diene-1-carboxylate + NAD+ <=> 4-Methylcatechol + CO2 + NADH + H+ (R05292, EC 1.3.1.67). Catalysed by dihydroxycyclohexadiene carboxylate dehydrogenase: benD.
5. New starting compound: o-Toluate <=> 1,2-Dihydroxy-6-methylcyclohexa-3,5-dienecarboxylate. o-Toluate + Oxygen + NADH + H+ <=> 1,2-Dihydroxy-6-methylcyclohexa-3,5-dienecarboxylate + NAD+ (R05428, EC 1.14.12.-). Catalysed by benzoate/toluate 1,2-dioxygenase subunit alpha: PFAS1_22845; benzoate/toluate 1,2-dioxygenase subunit beta: PFAS1_22850; benzoate/toluate 1,2-dioxygenase reductase component: PFAS1_22855.
6. 1,2-Dihydroxy-6-methylcyclohexa-3,5-dienecarboxylate <=> 2,3-Dihydroxytoluene. 1,2-Dihydroxy-6-methylcyclohexa-3,5-dienecarboxylate + NAD+ <=> 2,3-Dihydroxytoluene + NADH + CO2 + H+ (R05314, EC 1.3.1.68). Catalysed by dihydroxycyclohexadiene carboxylate dehydrogenase: benD.
7. New starting compound: m-Methylbenzoate <=> 1,6-Dihydroxy-5-methylcyclohexa-2,4-dienecarboxylate. m-Methylbenzoate + NADH + Oxygen + H+ <=> 1,6-Dihydroxy-5-methylcyclohexa-2,4-dienecarboxylate + NAD+ (R05665, EC 1.14.12.-). Catalysed by benzoate/toluate 1,2-dioxygenase subunit alpha: PFAS1_22845; benzoate/toluate 1,2-dioxygenase subunit beta: PFAS1_22850; benzoate/toluate 1,2-dioxygenase reductase component: PFAS1_22855.
8. 1,6-Dihydroxy-5-methylcyclohexa-2,4-dienecarboxylate <=> 2,3-Dihydroxytoluene. 1,6-Dihydroxy-5-methylcyclohexa-2,4-dienecarboxylate + NAD+ <=> 2,3-Dihydroxytoluene + CO2 + NADH + H+ (R05309, EC 1.3.1.-). Catalysed by dihydroxycyclohexadiene carboxylate dehydrogenase: benD.

Reaction sequence 22:
1. L-Glutamyl-tRNA(Glu) <=> (S)-4-Amino-5-oxopentanoate. Reaction R04109 (PFAS1_16250), as in step 2 of reaction sequence 9.
2. (S)-4-Amino-5-oxopentanoate <=> 5-Aminolevulinate. Reaction R02272 (PFAS1_15015), as in step 3 of reaction sequence 9.
3. 5-Aminolevulinate <=> Porphobilinogen. Reaction R00036 (PFAS1_02365, PFAS1_12355), as in step 4 of reaction sequence 9.
4. Porphobilinogen <=> Hydroxymethylbilane. Reaction R00084 (PFAS1_12250), as in step 5 of reaction sequence 9.
5. Hydroxymethylbilane <=> Uroporphyrinogen III. Reaction R03165 (PFAS1_12255), as in step 6 of reaction sequence 9.
6. Uroporphyrinogen III <=> Precorrin 2. 2 S-Adenosyl-L-methionine + Uroporphyrinogen III <=> 2 S-Adenosyl-L-homocysteine + Precorrin 2 (R03194, EC 2.1.1.107). Catalysed by uroporphyrin-III C-methyltransferase / precorrin-2 dehydrogenase / sirohydrochlorin ferrochelatase: PFAS1_01095; uroporphyrin-III C-methyltransferase: PFAS1_20605, PFAS1_27760; uroporphyrin-III C-methyltransferase: PFAS1_12260.
7. Precorrin 2 <=> Sirohydrochlorin. Precorrin 2 + NAD+ <=> Sirohydrochlorin + NADH + H+ (R03947, EC 1.3.1.76). Catalysed by uroporphyrin-III C-methyltransferase / precorrin-2 dehydrogenase / sirohydrochlorin ferrochelatase: PFAS1_01095.
8. Sirohydrochlorin <=> Siroheme. Siroheme + 2 H+ <=> Fe2+ + Sirohydrochlorin (R02864, EC 4.99.1.4). Catalysed by uroporphyrin-III C-methyltransferase / precorrin-2 dehydrogenase / sirohydrochlorin ferrochelatase: PFAS1_01095.

Reaction sequence 23:
1. Chorismate <=> 4-Hydroxybenzoate. Reaction R01302 (PFAS1_11615), as in step 1 of reaction sequence 16.
2. 4-Hydroxybenzoate + all-trans-Polyprenyl diphosphate <=> 4-Hydroxy-3-polyprenylbenzoate. Reaction R05000 (PFAS1_11610), as in step 2 of reaction sequence 16.
3. 4-Hydroxy-3-polyprenylbenzoate <=> 2-Polyprenylphenol. Reaction R04985 (PFAS1_12405, PFAS1_14810), as in step 3 of reaction sequence 16.
4. 2-Polyprenylphenol <=> 2-Polyprenyl-6-hydroxyphenol. 2-Polyprenylphenol + Prephenate + Acceptor <=> 2-Polyprenyl-6-hydroxyphenol + Phenylpyruvate + CO2 + Reduced acceptor (R13439, EC 1.97.1.15). Catalysed by 2-(all-trans-polyprenyl)phenol 6-hydroxylase (prephenate) UbiU: PFAS1_27635; 2-(all-trans-polyprenyl)phenol 6-hydroxylase (prephenate) UbiV: PFAS1_27630.
5. 2-Polyprenyl-6-hydroxyphenol <=> 2-Polyprenyl-6-methoxyphenol. Reaction R08769 (PFAS1_19860), as in step 5 of reaction sequence 16.
6. 2-Polyprenyl-6-methoxyphenol <=> 2-Methoxy-6-all-trans-polyprenyl-1,4-benzoquinol. 2-Polyprenyl-6-methoxyphenol + Prephenate + Acceptor <=> 2-Methoxy-6-all-trans-polyprenyl-1,4-benzoquinol + Phenylpyruvate + CO2 + Reduced acceptor (R13440, EC 1.97.1.15). Catalysed by 2-(all-trans-polyprenyl)phenol 6-hydroxylase (prephenate) UbiU: PFAS1_27635; 2-(all-trans-polyprenyl)phenol 6-hydroxylase (prephenate) UbiV: PFAS1_27630.
7. 2-Methoxy-6-all-trans-polyprenyl-1,4-benzoquinol <=> 5-Methoxy-2-methyl-3-(all-trans-polyprenyl)benzene-1,4-diol. Reaction R09737 (PFAS1_09225), as in step 7 of reaction sequence 16.
8. 5-Methoxy-2-methyl-3-(all-trans-polyprenyl)benzene-1,4-diol <=> 3-Demethylubiquinol. 5-Methoxy-2-methyl-3-(all-trans-polyprenyl)benzene-1,4-diol + Prephenate + Acceptor <=> 3-Demethylubiquinol + Phenylpyruvate + CO2 + Reduced acceptor (R13441, EC 1.97.1.15). Catalysed by 2-(all-trans-polyprenyl)phenol 6-hydroxylase (prephenate) UbiU: PFAS1_27635; 2-(all-trans-polyprenyl)phenol 6-hydroxylase (prephenate) UbiV: PFAS1_27630.
9. 3-Demethylubiquinol <=> Ubiquinol. Reaction R12657 (PFAS1_19860), as in step 9 of reaction sequence 16.

Reaction sequence 24:
1. GTP <=> Formamidopyrimidine nucleoside triphosphate. Reaction R00428 (PFAS1_01570, PFAS1_06675, PFAS1_11345), as in step 1 of reaction sequence 5.
2. Formamidopyrimidine nucleoside triphosphate <=> 2,5-Diaminopyrimidine nucleoside triphosphate. Reaction R05046 (PFAS1_01570, PFAS1_06675, PFAS1_11345), as in step 2 of reaction sequence 5.
3. 2,5-Diaminopyrimidine nucleoside triphosphate <=> 2,5-Diamino-6-(5'-triphosphoryl-3',4'-trihydroxy-2'-oxopentyl)-amino-4-oxopyrimidine. Reaction R05048 (PFAS1_01570, PFAS1_06675, PFAS1_11345), as in step 3 of reaction sequence 5.
4. 2,5-Diamino-6-(5'-triphosphoryl-3',4'-trihydroxy-2'-oxopentyl)-amino-4-oxopyrimidine <=> 7,8-Dihydroneopterin 3'-triphosphate. Reaction R04639 (PFAS1_01570, PFAS1_06675, PFAS1_11345), as in step 4 of reaction sequence 5.
5. 7,8-Dihydroneopterin 3'-triphosphate <=> 6-Carboxy-5,6,7,8-tetrahydropterin. 7,8-Dihydroneopterin 3'-triphosphate + H2O <=> 6-Carboxy-5,6,7,8-tetrahydropterin + Acetaldehyde + Triphosphate (R09959, EC 4.1.2.50). Catalysed by 6-pyruvoyltetrahydropterin/6-carboxytetrahydropterin synthase: PFAS1_02470.
6. 6-Carboxy-5,6,7,8-tetrahydropterin <=> 7-Carboxy-7-carbaguanine. 6-Carboxy-5,6,7,8-tetrahydropterin <=> 7-Carboxy-7-carbaguanine + Ammonia (R10002, EC 4.3.99.3). Catalysed by 7-carboxy-7-deazaguanine synthase: PFAS1_04920.
7. 7-Carboxy-7-carbaguanine <=> 7-Cyano-7-carbaguanine. 2 ATP + Ammonia + 7-Carboxy-7-carbaguanine <=> 2 AMP + 2 Diphosphate + 7-Cyano-7-carbaguanine (R09978, EC 6.3.4.20). Catalysed by 7-cyano-7-deazaguanine synthase: PFAS1_02540, PFAS1_04915.
8. 7-Cyano-7-carbaguanine <=> 7-Aminomethyl-7-carbaguanine. 7-Aminomethyl-7-carbaguanine + 2 NADP+ <=> 7-Cyano-7-carbaguanine + 2 NADPH + 2 H+ (R07605, EC 1.7.1.13). Catalysed by 7-cyano-7-deazaguanine reductase: PFAS1_21075.

Reaction sequence 25:
1. Phosphoenolpyruvate + D-Erythrose 4-phosphate <=> 2-Dehydro-3-deoxy-D-arabino-heptonate 7-phosphate. Phosphoenolpyruvate + D-Erythrose 4-phosphate + H2O <=> 2-Dehydro-3-deoxy-D-arabino-heptonate 7-phosphate + Orthophosphate (R01826, EC 2.5.1.54). Catalysed by 3-deoxy-7-phosphoheptulonate synthase: PFAS1_01720, PFAS1_01815, PFAS1_23935.
2. 2-Dehydro-3-deoxy-D-arabino-heptonate 7-phosphate <=> 3-Dehydroquinate. 2-Dehydro-3-deoxy-D-arabino-heptonate 7-phosphate <=> 3-Dehydroquinate + Orthophosphate (R03083, EC 4.2.3.4). Catalysed by 3-dehydroquinate synthase: PFAS1_09105.
3. 3-Dehydroquinate <=> 3-Dehydroshikimate. 3-Dehydroquinate <=> 3-Dehydroshikimate + H2O (R03084, EC 4.2.1.10). Catalysed by 3-dehydroquinate dehydratase II: PFAS1_08015, PFAS1_15215.
4. 3-Dehydroshikimate <=> Shikimate. Shikimate + NADP+ <=> 3-Dehydroshikimate + NADPH + H+ (R02413, EC 1.1.1.25). Catalysed by shikimate dehydrogenase: PFAS1_02225, PFAS1_10880.
5. Shikimate <=> Shikimate 3-phosphate. ATP + Shikimate <=> ADP + Shikimate 3-phosphate (R02412, EC 2.7.1.71). Catalysed by shikimate kinase: PFAS1_09110.
6. Shikimate 3-phosphate <=> 5-O-(1-Carboxyvinyl)-3-phosphoshikimate. Phosphoenolpyruvate + Shikimate 3-phosphate <=> Orthophosphate + 5-O-(1-Carboxyvinyl)-3-phosphoshikimate (R03460, EC 2.5.1.19). Catalysed by cyclohexadieny/prephenate dehydrogenase / 3-phosphoshikimate 1-carboxyvinyltransferase: PFAS1_19895.
7. 5-O-(1-Carboxyvinyl)-3-phosphoshikimate <=> Chorismate. 5-O-(1-Carboxyvinyl)-3-phosphoshikimate <=> Chorismate + Orthophosphate (R01714, EC 4.2.3.5). Catalysed by chorismate synthase: PFAS1_01515.

Reaction sequence 26:
1. D-Erythrose 4-phosphate <=> 4-Phospho-D-erythronate. D-Erythrose 4-phosphate + NAD+ + H2O <=> 4-Phospho-D-erythronate + NADH + H+ (R01825, EC 1.2.1.72). Catalysed by D-erythrose 4-phosphate dehydrogenase: PFAS1_13360.
2. 4-Phospho-D-erythronate <=> 2-Oxo-3-hydroxy-4-phosphobutanoate. 4-Phospho-D-erythronate + NAD+ <=> 2-Oxo-3-hydroxy-4-phosphobutanoate + NADH + H+ (R04210, EC 1.1.1.290). Catalysed by erythronate-4-phosphate dehydrogenase: PFAS1_20900.
3. 2-Oxo-3-hydroxy-4-phosphobutanoate <=> O-Phospho-4-hydroxy-L-threonine. O-Phospho-4-hydroxy-L-threonine + 2-Oxoglutarate <=> 2-Oxo-3-hydroxy-4-phosphobutanoate + L-Glutamate (R05085, EC 2.6.1.52). Catalysed by phosphoserine aminotransferase: PFAS1_14475, PFAS1_19880.
4. O-Phospho-4-hydroxy-L-threonine <=> 2-Amino-3-oxo-4-phosphonooxybutyrate. O-Phospho-4-hydroxy-L-threonine + NAD+ <=> 2-Amino-3-oxo-4-phosphonooxybutyrate + NADH + H+ (R05681, EC 1.1.1.262). Catalysed by 4-hydroxythreonine-4-phosphate dehydrogenase: PFAS1_13980.
5. 2-Amino-3-oxo-4-phosphonooxybutyrate <=> 3-Amino-2-oxopropyl phosphate. 2-Amino-3-oxo-4-phosphonooxybutyrate <=> 3-Amino-2-oxopropyl phosphate + CO2 (R07406, EC 1.1.1.262). Catalysed by 4-hydroxythreonine-4-phosphate dehydrogenase: PFAS1_13980.
6. 3-Amino-2-oxopropyl phosphate <=> Pyridoxine phosphate. 3-Amino-2-oxopropyl phosphate + 1-Deoxy-D-xylulose 5-phosphate <=> Pyridoxine phosphate + Orthophosphate + 2 H2O (R05838, EC 2.6.99.2). Catalysed by pyridoxine 5-phosphate synthase: PFAS1_16895.
7. Pyridoxine phosphate <=> Pyridoxal phosphate. Pyridoxine phosphate + Oxygen <=> Hydrogen peroxide + Pyridoxal phosphate (R00278, EC 1.4.3.5). Catalysed by pyridoxamine 5'-phosphate oxidase: PFAS1_17860, PFAS1_27650.

Reaction sequence 27:
1. Betaine <=> N,N-Dimethylglycine. Betaine + NADH + H+ + Oxygen <=> N,N-Dimethylglycine + NAD+ + Formaldehyde + H2O (R13016, EC 1.14.13.251). Catalysed by glycine betaine monooxygenase A: PFAS1_13590; glycine betaine monooxygenase B: PFAS1_13600.
2. N,N-Dimethylglycine <=> Sarcosine. N,N-Dimethylglycine + 2 Oxidized ferredoxin + H2O <=> Sarcosine + Formaldehyde + 2 Reduced ferredoxin + 2 H+ (R13028, EC 1.5.7.3). Catalysed by N,N-dimethylglycine/sarcosine dehydrogenase: PFAS1_13565; N,N-dimethylglycine/sarcosine dehydrogenase ferredoxin subunit: PFAS1_13570; N,N-dimethylglycine/sarcosine catabolism electron transfer flavoprotein subunit alpha: PFAS1_13575; N,N-dimethylglycine/sarcosine catabolism electron transfer flavoprotein subunit beta: PFAS1_13580.
3. Sarcosine <=> Glycine. Sarcosine + H2O + Oxygen <=> Glycine + Formaldehyde + Hydrogen peroxide (R00610, EC 1.5.3.1). Catalysed by sarcosine oxidase, subunit alpha: PFAS1_13640; sarcosine oxidase, subunit beta: PFAS1_13630; sarcosine oxidase, subunit delta: PFAS1_13635; sarcosine oxidase, subunit gamma: PFAS1_13645. Alternatively: Sarcosine + Tetrahydrofolate + Oxygen <=> Glycine + 5,10-Methylenetetrahydrofolate + Hydrogen peroxide (R12967, EC 1.5.3.24). Catalysed by sarcosine oxidase, subunit alpha: PFAS1_13640; sarcosine oxidase, subunit beta: PFAS1_13630; sarcosine oxidase, subunit delta: PFAS1_13635; sarcosine oxidase, subunit gamma: PFAS1_13645. Alternatively: Sarcosine + 2 Oxidized ferredoxin + H2O <=> Glycine + Formaldehyde + 2 Reduced ferredoxin + 2 H+ (R13029, EC 1.5.7.3). Catalysed by N,N-dimethylglycine/sarcosine dehydrogenase: PFAS1_13565; N,N-dimethylglycine/sarcosine dehydrogenase ferredoxin subunit: PFAS1_13570; N,N-dimethylglycine/sarcosine catabolism electron transfer flavoprotein subunit alpha: PFAS1_13575; N,N-dimethylglycine/sarcosine catabolism electron transfer flavoprotein subunit beta: PFAS1_13580.
4. Glycine <=> L-Serine. 5,10-Methylenetetrahydrofolate + Glycine + H2O <=> Tetrahydrofolate + L-Serine (R00945, EC 2.1.2.1). Catalysed by glycine hydroxymethyltransferase: glyA (PFAS1_13625), PFAS1_14465, glyA (PFAS1_14495), glyA (PFAS1_15350).
5. L-Serine <=> Pyruvate. L-Serine <=> Pyruvate + Ammonia (R00220, EC 4.3.1.17, 4.3.1.19). Catalysed by L-serine dehydratase: PFAS1_04885, PFAS1_06500, PFAS1_13490; threonine dehydratase: PFAS1_12750; L-serine/L-threonine ammonia-lyase: PFAS1_00425.

Reaction sequence 28:
1. D-Fructose 6-phosphate <=> D-Glucosamine 6-phosphate. L-Glutamine + D-Fructose 6-phosphate <=> L-Glutamate + D-Glucosamine 6-phosphate (R00768, EC 2.6.1.16). Catalysed by glutamine---fructose-6-phosphate transaminase (isomerizing): PFAS1_11230, PFAS1_16925.
2. D-Glucosamine 6-phosphate <=> alpha-D-Glucosamine 1-phosphate. alpha-D-Glucosamine 1-phosphate <=> D-Glucosamine 6-phosphate (R02060, EC 5.4.2.10). Catalysed by phosphoglucosamine mutase: PFAS1_07330.
3. alpha-D-Glucosamine 1-phosphate <=> N-Acetyl-alpha-D-glucosamine 1-phosphate. Acetyl-CoA + alpha-D-Glucosamine 1-phosphate <=> CoA + N-Acetyl-alpha-D-glucosamine 1-phosphate (R05332, EC 2.3.1.157). Catalysed by bifunctional UDP-N-acetylglucosamine pyrophosphorylase / glucosamine-1-phosphate N-acetyltransferase: PFAS1_11220.
4. N-Acetyl-alpha-D-glucosamine 1-phosphate <=> UDP-N-acetyl-alpha-D-glucosamine. UTP + N-Acetyl-alpha-D-glucosamine 1-phosphate <=> Diphosphate + UDP-N-acetyl-alpha-D-glucosamine (R00416, EC 2.7.7.23). Catalysed by bifunctional UDP-N-acetylglucosamine pyrophosphorylase / glucosamine-1-phosphate N-acetyltransferase: PFAS1_11220.
5. UDP-N-acetyl-alpha-D-glucosamine <=> UDP-N-acetyl-3-(1-carboxyvinyl)-D-glucosamine. Phosphoenolpyruvate + UDP-N-acetyl-alpha-D-glucosamine <=> UDP-N-acetyl-3-(1-carboxyvinyl)-D-glucosamine + Orthophosphate (R00660, EC 2.5.1.7). Catalysed by UDP-N-acetylglucosamine 1-carboxyvinyltransferase: PFAS1_06820.
6. UDP-N-acetyl-3-(1-carboxyvinyl)-D-glucosamine <=> UDP-N-acetylmuramate. UDP-N-acetylmuramate + NAD+ <=> UDP-N-acetyl-3-(1-carboxyvinyl)-D-glucosamine + NADH + H+ (R03191, EC 1.3.1.98). Catalysed by UDP-N-acetylmuramate dehydrogenase: PFAS1_03655. Alternatively: UDP-N-acetylmuramate + NADP+ <=> UDP-N-acetyl-3-(1-carboxyvinyl)-D-glucosamine + NADPH + H+ (R03192, EC 1.3.1.98). Catalysed by UDP-N-acetylmuramate dehydrogenase: PFAS1_03655.

Reaction sequence 29:
1. Chorismate <=> Anthranilate. Chorismate + Ammonia <=> Anthranilate + Pyruvate + H2O (R00985, EC 4.1.3.27). Catalysed by anthranilate synthase component I: PFAS1_14060; anthranilate synthase component II: PFAS1_14070. Alternatively: Chorismate + L-Glutamine <=> Anthranilate + Pyruvate + L-Glutamate (R00986, EC 4.1.3.27). Catalysed by anthranilate synthase component I: PFAS1_14060; anthranilate synthase component II: PFAS1_14070.
2. Anthranilate <=> N-(5-Phospho-D-ribosyl)anthranilate. N-(5-Phospho-D-ribosyl)anthranilate + Diphosphate <=> Anthranilate + 5-Phospho-alpha-D-ribose 1-diphosphate (R01073, EC 2.4.2.18). Catalysed by anthranilate phosphoribosyltransferase: PFAS1_14075.
3. N-(5-Phospho-D-ribosyl)anthranilate <=> 1-(2-Carboxyphenylamino)-1-deoxy-D-ribulose 5-phosphate (R03509, EC 5.3.1.24). Catalysed by phosphoribosylanthranilate isomerase: PFAS1_21335.
4. 1-(2-Carboxyphenylamino)-1-deoxy-D-ribulose 5-phosphate <=> Indoleglycerol phosphate. 1-(2-Carboxyphenylamino)-1-deoxy-D-ribulose 5-phosphate <=> Indoleglycerol phosphate + CO2 + H2O (R03508, EC 4.1.1.48). Catalysed by indole-3-glycerol phosphate synthase: trpC (PFAS1_14080).
5. Indoleglycerol phosphate <=> L-Tryptophan. L-Serine + Indoleglycerol phosphate <=> L-Tryptophan + D-Glyceraldehyde 3-phosphate + H2O (R02722, EC 4.2.1.20). Catalysed by tryptophan synthase alpha chain: PFAS1_10480; tryptophan synthase beta chain: PFAS1_10485.

Reaction sequence 30:
1. L-Glutamate <=> N-Acetyl-L-glutamate. Acetyl-CoA + L-Glutamate <=> CoA + N-Acetyl-L-glutamate (R00259, EC 2.3.1.1). Catalysed by glutamate N-acetyltransferase / amino-acid N-acetyltransferase: PFAS1_05050; amino-acid N-acetyltransferase: PFAS1_12550.
2. N-Acetyl-L-glutamate <=> N-Acetyl-L-glutamate 5-phosphate. ATP + N-Acetyl-L-glutamate <=> ADP + N-Acetyl-L-glutamate 5-phosphate (R02649, EC 2.7.2.8). Catalysed by acetylglutamate kinase: PFAS1_11920.
3. N-Acetyl-L-glutamate 5-phosphate <=> N-Acetyl-L-glutamate 5-semialdehyde. N-Acetyl-L-glutamate 5-semialdehyde + Orthophosphate + NADP+ <=> N-Acetyl-L-glutamate 5-phosphate + NADPH + H+ (R03443, EC 1.2.1.38). Catalysed by N-acetyl-gamma-glutamyl-phosphate reductase: PFAS1_14130.
4. N-Acetyl-L-glutamate 5-semialdehyde <=> N-Acetylornithine. N-Acetylornithine + 2-Oxoglutarate <=> N-Acetyl-L-glutamate 5-semialdehyde + L-Glutamate (R02283, EC 2.6.1.11). Catalysed by acetylornithine/N-succinyldiaminopimelate aminotransferase: PFAS1_06205, PFAS1_13830, PFAS1_14490.
5. N-Acetylornithine <=> L-Ornithine. N-Acetylornithine + H2O <=> Acetate + L-Ornithine (R00669, EC 3.5.1.16). Catalysed by acetylornithine deacetylase: PFAS1_12545, PFAS1_28310. Alternatively: N-Acetylornithine + L-Glutamate <=> L-Ornithine + N-Acetyl-L-glutamate (R02282, EC 2.3.1.35). Catalysed by glutamate N-acetyltransferase / amino-acid N-acetyltransferase: PFAS1_05050.

Name of this pathway: Metabolic pathways - Pseudomonas frederiksbergensis
KEGG pathway pfk01100
